One subsystem of Arnold2014_fum2_Cntl_Loopless_tpt2 (HAHerrmann/FluxSamplingCol0Fum2), a genome-scale metabolic model of Arabidopsis thaliana: 3 reactions and 7 genes.

reaction | equation | compartment | EC | gene rule | PMID
Gln synthetase | Glutamate + Ammonia + ATP -> Glutamine + ADP + H+, proton + Orthophosphate | cytosol | 6.3.1.2 | 8*(GSR 1 [AT5G37600] or GLN1.3 [AT3G17820] or GLN1;4 [AT5G16570] or GSR2 [AT1G66200]) | - Closed in the default model.
Gln synthetase | Ammonia + ATP + Glutamate -> Orthophosphate + H+, proton + ADP + Glutamine | chloroplast | 6.3.1.2 | 8*(GLN1.3 [AT3G17820] or GLN1;5 [AT1G48470] or GS2 [AT5G35630]) | -
Gln synthetase | Glutamate + Ammonia + ATP -> ADP + Glutamine + Orthophosphate + H+, proton | mitochondrion | 6.3.1.2 | 8*(GS2 [AT5G35630]) | - Closed in the default model.

Genes: 8*, GSR 1, GLN1.3, GLN1;4, GSR2, GLN1;5, GS2

Subsystem: glutamine synthesis